GCA_900200035.1 (dienerlab/2026_strain_course): dibenzofuran degradation
Organism: an organism or community that the file does not name
4 reactions and 1 gene.

1. 2,6-Dioxo-6-phenylhexa-3-enoate benzoylhydrolase (rxn01898_c0), EC 3.7.1.8
   H2O + 2,6-Dioxo-6-phenylhexa-3-enoate -> H+ + Benzoate + Oxopent-4-enoate  (cytosol)
   Genes: FZTC01000019_1_724

2. 2-Hydroxy-6-oxo-6-(4'-chlorophenyl)-hexa-2,4-dienoate benzoylhydrolase (rxn03660_c0), EC 3.7.1.8
   H2O + 2-Hydroxy-6-oxo-6-(4'-chlorophenyl)-hexa-2,4-dienoate -> H+ + Oxopent-4-enoate + 4-Chlorobenzoate  (cytosol)
   Genes: FZTC01000019_1_724

3. 2-hydroxy-6-oxo-6-(2-hydroxyphenyl)-hexa-2,4-dienoate benzoylhydrolase (rxn03661_c0), EC 3.7.1.8
   H2O + 2-Hydroxy-6-oxo-6-(2-hydroxyphenyl)-hexa-2,4-dienoate -> H+ + Oxopent-4-enoate + SALC  (cytosol)
   Genes: FZTC01000019_1_724

4. 2-hydroxy-6-oxo-6-(2-hydroxyphenoxy)-hexa-2,4-dienoate benzoylhydrolase (rxn03662_c0), EC 3.7.1.8
   H2O + 2-Hydroxy-6-oxo-6-(2-hydroxyphenoxy)-hexa-2,4-dienoate <-> H+ + Catechol + 2-Hydroxymuconate  (cytosol)
   Genes: FZTC01000019_1_724